# De Novo Triacylglycerol Biosynthesis TG(20:0/18:4(6Z,9Z,12Z,15Z)/20:4(5Z,8Z,11Z,14Z)) (SMP0133806)

Organism: Mus musculus
Category: Metabolite Pathway / Metabolic

## Description
A triglyceride (TG, triacylglycerol, TAG, or triacylglyceride) is an ester derived from glycerol and three fatty acids. Triglycerides are the main constituents of body fat in humans and other animals, as well as vegetable fat. They are also present in the blood to enable the bidirectional transference of adipose fat and blood glucose from the liver, and are a major component of human skin oils. (Wikipedia) De novo biosynthesis of triglycerides is also known as the phosphatidic acid pathway, and it is mainly associated with the liver and adipose tissue. All membrane-localized enzymes are coloured dark green in the image. First, dihydroxyacetone phosphate (or glycerone phosphate) from glycolysis is used by the cytosolic enzyme glycerol-3-phosphate dehydrogenase [NAD(+)] to synthesize sn-glycerol 3-phosphate. Second, the mitochondrial outer membrane enzyme glycerol-3-phosphate acyltransferase esterifies an acyl-group to the sn-1 position of sn-glycerol 3-phosphate to form 1-acyl-sn-glycerol 3-phosphate (lysophosphatidic acid or LPA). The next three steps are localized to the endoplasmic reticulum membrane. The enzyme 1-acyl-sn-glycerol-3-phosphate acyltransferase converts LPA into phosphatidic acid (1,2-diacyl-sn-glycerol 3-phosphate) by esterifying an acyl-group to the sn-2 position of the glycerol backbone. Next, magnesium-dependent phosphatidate phosphatase catalyzes the conversion of phosphatidic acid into diacylglycerol. Last, the enzyme diacylglycerol O-acyltransferase synthesizes triacylglycerol from diacylglycerol and a fatty acyl-CoA.

## Proteins
Glycerol-3-phosphate dehydrogenase [NAD(+)], cytoplasmic (Gpd1, P13707)

## Metabolites
Arachidonyl-CoA; Coenzyme A; DG(20:0/18:4(6Z,9Z,12Z,15Z)/0:0); Dihydroxyacetone phosphate; Eicosanoyl-CoA; Glycerol 3-phosphate; Hydrogen Ion; LysoPA(20:0/0:0); NAD; NADH; PA(20:0/18:4(6Z,9Z,12Z,15Z)); Phosphate; Stearidonoyl-CoA; TG(20:0/18:4(6Z,9Z,12Z,15Z)/20:4(5Z,8Z,11Z,14Z)); Water

## Reactions among these elements
1. Dihydroxyacetone phosphate + NADH => Glycerol 3-phosphate + NAD; enzyme: Glycerol-3-phosphate dehydrogenase [NAD(+)], cytoplasmic (Gpd1)
2. Eicosanoyl-CoA + Glycerol 3-phosphate => Coenzyme A + LysoPA(20:0/0:0); enzyme: Glycerol-3-phosphate acyltransferase (Gpam)
3. LysoPA(20:0/0:0) + Stearidonoyl-CoA => Coenzyme A + PA(20:0/18:4(6Z,9Z,12Z,15Z)); enzyme: 1-Acyl-sn-glycerol-3-phosphate acyltransferase
4. PA(20:0/18:4(6Z,9Z,12Z,15Z)) + Water => DG(20:0/18:4(6Z,9Z,12Z,15Z)/0:0) + Phosphate; enzyme: Phosphatidate phosphatase
5. DG(20:0/18:4(6Z,9Z,12Z,15Z)/0:0) + Arachidonyl-CoA => TG(20:0/18:4(6Z,9Z,12Z,15Z)/20:4(5Z,8Z,11Z,14Z)) + Coenzyme A; enzyme: Diacylglycerol O-acyltransferase

## References
PMID 3027100, PMID 3755721, PMID 3015943, PMID 1721057, PMID 16682971, PMID 16141072, PMID 9299423, PMID 14656967, PMID 15367102, PMID 11792863, PMID 11138012, PMID 9789033